Transport reactions in Homo sapiens (part 21 of 21)
Subsystem of blankName (saracardoso/Metabolic_Models), a genome-scale metabolic model of Homo sapiens. It holds 4034 reactions and 586 genes.

reaction | equation | compartment | EC | gene rule | PMID
MAR11636: Transport of Sphingomyelin (D18:1/18:0) | Sm (D18:1/18:0), Sphingomyelin [cytosol] -> Sm (D18:1/18:0), Sphingomyelin [extracellular] | several | - | - | - Closed in the default model.
MAR11709: Transport of Sphingomyelin (D18:1/18:0), Vescicular | Sm (D18:1/18:0), Sphingomyelin [extracellular] -> Sm (D18:1/18:0), Sphingomyelin [cytosol] | several | - | - | 11581500, 10856719 Closed in the default model.
MAR11708: Transport of Sphingomyelin (D18:1/18:0), Active | ATP [cytosol] + H2O [cytosol] + Sm (D18:1/18:0), Sphingomyelin [cytosol] -> ADP [cytosol] + H+ [cytosol] + Pi [cytosol] + Sm (D18:1/18:0), Sphingomyelin [extracellular] | several | 3.6.3.44 | ABCB1 or ABCC1 | - Closed in the default model.
MAR11637: Transport of Sphingomyelin (D18:1/18:1) | Sm (D18:1/18:1), Sphingomyelin [cytosol] -> Sm (D18:1/18:1), Sphingomyelin [extracellular] | several | - | - | - Closed in the default model.
MAR11711: Transport of Sphingomyelin (D18:1/18:1), Vescicular | Sm (D18:1/18:1), Sphingomyelin [extracellular] -> Sm (D18:1/18:1), Sphingomyelin [cytosol] | several | - | - | 11581500, 10856719 Closed in the default model.
MAR11710: Transport of Sphingomyelin (D18:1/18:1), Active | ATP [cytosol] + H2O [cytosol] + Sm (D18:1/18:1), Sphingomyelin [cytosol] -> ADP [cytosol] + H+ [cytosol] + Pi [cytosol] + Sm (D18:1/18:1), Sphingomyelin [extracellular] | several | 3.6.3.44 | ABCB1 or ABCC1 | - Closed in the default model.
MAR11638: Transport of Sphingomyelin (D18:1/20:0) | Sm (D18:1/20:0), Sphingomyelin [cytosol] -> Sm (D18:1/20:0), Sphingomyelin [extracellular] | several | - | - | - Closed in the default model.
MAR11713: Transport of Sphingomyelin (D18:1/20:0), Vescicular | Sm (D18:1/20:0), Sphingomyelin [extracellular] -> Sm (D18:1/20:0), Sphingomyelin [cytosol] | several | - | - | 11581500, 10856719 Closed in the default model.
MAR11712: Transport of Sphingomyelin (D18:1/20:0), Active | ATP [cytosol] + H2O [cytosol] + Sm (D18:1/20:0), Sphingomyelin [cytosol] -> ADP [cytosol] + H+ [cytosol] + Pi [cytosol] + Sm (D18:1/20:0), Sphingomyelin [extracellular] | several | 3.6.3.44 | ABCB1 or ABCC1 | - Closed in the default model.
MAR11639: Transport of Sphingomyelin (D18:1/20:1) | Sm (D18:1/20:1), Sphingomyelin [cytosol] -> Sm (D18:1/20:1), Sphingomyelin [extracellular] | several | - | - | - Closed in the default model.
MAR11715: Transport of Sphingomyelin (D18:1/20:1), Vescicular | Sm (D18:1/20:1), Sphingomyelin [extracellular] -> Sm (D18:1/20:1), Sphingomyelin [cytosol] | several | - | - | 11581500, 10856719 Closed in the default model.
MAR11714: Transport of Sphingomyelin (D18:1/20:1), Active | ATP [cytosol] + H2O [cytosol] + Sm (D18:1/20:1), Sphingomyelin [cytosol] -> ADP [cytosol] + H+ [cytosol] + Pi [cytosol] + Sm (D18:1/20:1), Sphingomyelin [extracellular] | several | 3.6.3.44 | ABCB1 or ABCC1 | - Closed in the default model.
MAR11640: Transport of Sphingomyelin (D18:1/21:0) | Sm (D18:1/21:0), Sphingomyelin [cytosol] -> Sm (D18:1/21:0), Sphingomyelin [extracellular] | several | - | - | - Closed in the default model.
MAR11717: Transport of Sphingomyelin (D18:1/21:0), Vescicular | Sm (D18:1/21:0), Sphingomyelin [extracellular] -> Sm (D18:1/21:0), Sphingomyelin [cytosol] | several | - | - | 11581500, 10856719 Closed in the default model.
MAR11716: Transport of Sphingomyelin (D18:1/21:0), Active | ATP [cytosol] + H2O [cytosol] + Sm (D18:1/21:0), Sphingomyelin [cytosol] -> ADP [cytosol] + H+ [cytosol] + Pi [cytosol] + Sm (D18:1/21:0), Sphingomyelin [extracellular] | several | 3.6.3.44 | ABCB1 or ABCC1 | - Closed in the default model.
MAR11641: Transport of Sphingomyelin (D18:1/22:0) | Sm (D18:1/22:0), Sphingomyelin [cytosol] -> Sm (D18:1/22:0), Sphingomyelin [extracellular] | several | - | - | - Closed in the default model.
MAR11719: Transport of Sphingomyelin (D18:1/22:0), Vescicular Transport | Sm (D18:1/22:0), Sphingomyelin [extracellular] -> Sm (D18:1/22:0), Sphingomyelin [cytosol] | several | - | - | 11581500, 10856719 Closed in the default model.
MAR11718: Transport of Sphingomyelin (D18:1/22:0), Active Transport | ATP [cytosol] + H2O [cytosol] + Sm (D18:1/22:0), Sphingomyelin [cytosol] -> ADP [cytosol] + H+ [cytosol] + Pi [cytosol] + Sm (D18:1/22:0), Sphingomyelin [extracellular] | several | 3.6.3.44 | ABCB1 or ABCC1 | - Closed in the default model.
MAR11642: Transport of Sphingomyelin (D18:1/22:1) | Sm (D18:1/22:1), Sphingomyelin [cytosol] -> Sm (D18:1/22:1), Sphingomyelin [extracellular] | several | 2.3.1.13 | - | - Closed in the default model.
MAR11721: Transport of Sphingomyelin (D18:1/22:1), Vescicular | Sm (D18:1/22:1), Sphingomyelin [extracellular] -> Sm (D18:1/22:1), Sphingomyelin [cytosol] | several | - | - | 11581500, 10856719 Closed in the default model.
MAR11720: Transport of Sphingomyelin (D18:1/22:1), Active | ATP [cytosol] + H2O [cytosol] + Sm (D18:1/22:1), Sphingomyelin [cytosol] -> ADP [cytosol] + H+ [cytosol] + Pi [cytosol] + Sm (D18:1/22:1), Sphingomyelin [extracellular] | several | 3.6.3.44 | ABCB1 or ABCC1 | - Closed in the default model.
MAR11643: Transport of Sphingomyelin (D18:1/23:0) | Sm (D18:1/23:0), Sphingomyelin [cytosol] -> Sm (D18:1/23:0), Sphingomyelin [extracellular] | several | - | - | - Closed in the default model.
MAR11723: Transport of Sphingomyelin (D18:1/23:0), Vescicular | Sm (D18:1/23:0), Sphingomyelin [extracellular] -> Sm (D18:1/23:0), Sphingomyelin [cytosol] | several | - | - | 11581500, 10856719 Closed in the default model.
MAR11722: Transport of Sphingomyelin (D18:1/23:0), Active | ATP [cytosol] + H2O [cytosol] + Sm (D18:1/23:0), Sphingomyelin [cytosol] -> ADP [cytosol] + H+ [cytosol] + Pi [cytosol] + Sm (D18:1/23:0), Sphingomyelin [extracellular] | several | 3.6.3.44 | ABCB1 or ABCC1 | - Closed in the default model.
MAR11644: Transport of Sphingomyelin (D18:0/24:0) | Sm (D18:0/24:0), Sphingomyelin [cytosol] -> Sm (D18:0/24:0), Sphingomyelin [extracellular] | several | - | - | - Closed in the default model.
MAR11725: Transport of Sphingomyelin (D18:0/24:0), Vescicular Transport | Sm (D18:0/24:0), Sphingomyelin [extracellular] -> Sm (D18:0/24:0), Sphingomyelin [cytosol] | several | - | - | 11581500, 10856719 Closed in the default model.
MAR11724: Transport of Sphingomyelin (D18:0/24:0), Active Transport | ATP [cytosol] + H2O [cytosol] + Sm (D18:0/24:0), Sphingomyelin [cytosol] -> ADP [cytosol] + H+ [cytosol] + Pi [cytosol] + Sm (D18:0/24:0), Sphingomyelin [extracellular] | several | 3.6.3.44 | ABCB1 or ABCC1 | - Closed in the default model.
MAR11645: Transport of Sphingomyelin (D18:0/25:0) | Sm (D18:0/25:0), Sphingomyelin [cytosol] -> Sm (D18:0/25:0), Sphingomyelin [extracellular] | several | - | - | - Closed in the default model.
MAR11727: Transport of Sphingomyelin (D18:0/25:0), Vescicular Transport | Sm (D18:0/25:0), Sphingomyelin [extracellular] -> Sm (D18:0/25:0), Sphingomyelin [cytosol] | several | - | - | 11581500, 10856719 Closed in the default model.
MAR11726: Transport of Sphingomyelin (D18:0/25:0), Active Transport | ATP [cytosol] + H2O [cytosol] + Sm (D18:0/25:0), Sphingomyelin [cytosol] -> ADP [cytosol] + H+ [cytosol] + Pi [cytosol] + Sm (D18:0/25:0), Sphingomyelin [extracellular] | several | 3.6.3.44 | ABCB1 or ABCC1 | - Closed in the default model.
MAR11728: Transport of 2-Hydroxy-Isocaproate, Extracellular, Uptake | 2-Hydroxy-Isocaproate [extracellular] -> 2-Hydroxy-Isocaproate [cytosol] | several | 3.6.3.44 | - | - Closed in the default model.
MAR11729: Transport of 2-Hydroxy-Isocaproate, Extracellular, Secretion | 2-Hydroxy-Isocaproate [cytosol] -> 2-Hydroxy-Isocaproate [extracellular] | several | - | - | - Closed in the default model.
MAR11775: Facilitated Diffusion via Aquaporin into Extracellular Space | methylamine [cytosol] <-> methylamine [extracellular] | several | 3.6.3.44 | AQP8 | 15948717
MAR11803: Transport via Proton Antiport (Ammonium Transporter Rh Type C Or Type B) into Extracellular Space | H+ [cytosol] + methylamine [extracellular] -> H+ [extracellular] + methylamine [cytosol] | several | - | RHBG or RHCG | - Closed in the default model.
MAR11808: Uptake via Octn2 Transporter into Extracellular Space | Na+ [extracellular] + hexadecenoylcarnitine(9) [extracellular] -> hexadecenoylcarnitine(9) [cytosol] + Na+ [cytosol] | several | - | SLC1A5 or SLC22A5 | 9685390, 11306651 Closed in the default model.
MAR11948: Passive Diffusion into Extracellular Space | hexadecenoylcarnitine(9) [cytosol] <-> hexadecenoylcarnitine(9) [extracellular] | several | - | - | 26037250
MAR11815: Transport As Vitamin D | calcitriol [extracellular] -> calcitriol [cytosol] | several | - | NPC1L1 or SCARB1 or CD36 | - Closed in the default model.
MAR11964: Assumed Passive Diffusion into Extracellular Space | calcitriol [cytosol] -> calcitriol [extracellular] | several | - | - | -
MAR11986: Transport of Apo B, Extracellular | apoB100 [cytosol] -> apoB100 [extracellular] | several | - | - | - Closed in the default model.
MAR11988: Transport of Apo B, Extracellular | apoB100 [extracellular] -> apoB100 [cytosol] | several | - | - | - Closed in the default model.
MAR11989: Transport of Apo C1, Extracellular | apoC1 [cytosol] -> apoC1 [extracellular] | several | - | - | -
MAR11991: Transport of Apo C1, Extracellular | apoC1 [extracellular] -> apoC1 [cytosol] | several | - | - | - Closed in the default model.
MAR11992: Transport of Apo C2, Extracellular | apoC2 [cytosol] -> apoC2 [extracellular] | several | - | - | - Closed in the default model.
MAR11994: Transport of Apo C2, Extracellular | apoC2 [extracellular] -> apoC2 [cytosol] | several | - | - | - Closed in the default model.
MAR11995: Transport of Apo C3, Extracellular | apoC3 [cytosol] -> apoC3 [extracellular] | several | - | - | - Closed in the default model.
MAR11997: Transport of Apo C3, Extracellular | apoC3 [extracellular] -> apoC3 [cytosol] | several | - | - | - Closed in the default model.
MAR11998: Transport of Apo E, Extracellular | apoE [cytosol] -> apoE [extracellular] | several | - | - | -
MAR12000: Transport of Apo E, Extracellular | apoE [extracellular] -> apoE [cytosol] | several | - | - | - Closed in the default model.
MAR12142: 12-Dehydrocholic acid ABC bile acid transporter | ATP [cytosol] + H2O [cytosol] + 12-Dehydrocholic acid; 12-Oxodeoxycholic acid; 12oxo-3alpha,7alpha-Dihydroxy-5beta-cholan-24-oic acid [cytosol] -> ADP [cytosol] + H+ [cytosol] + Pi [cytosol] + 12-Dehydrocholic acid; 12-Oxodeoxycholic acid; 12oxo-3alpha,7alpha-Dihydroxy-5beta-cholan-24-oic acid [extracellular] | several | - | ABCC2 or ABCB11 or ABCC3 or ABCC4 | 25210150, 26579438, 23506869 Closed in the default model.
MAR12143: 12-Dehydrocholic acid transport via bicarbonate countertransport | HCO3- [cytosol] + 12-Dehydrocholic acid; 12-Oxodeoxycholic acid; 12oxo-3alpha,7alpha-Dihydroxy-5beta-cholan-24-oic acid [extracellular] -> HCO3- [extracellular] + 12-Dehydrocholic acid; 12-Oxodeoxycholic acid; 12oxo-3alpha,7alpha-Dihydroxy-5beta-cholan-24-oic acid [cytosol] | several | - | SLCO1B3 or SLCO1B1 or SLC51A or SLC51B | 25210150, 26579438 Closed in the default model.
MAR12144: 12-Dehydrocholic acid transport via sodium cotransport | 2 Na+ [extracellular] + 12-Dehydrocholic acid; 12-Oxodeoxycholic acid; 12oxo-3alpha,7alpha-Dihydroxy-5beta-cholan-24-oic acid [extracellular] -> 2 Na+ [cytosol] + 12-Dehydrocholic acid; 12-Oxodeoxycholic acid; 12oxo-3alpha,7alpha-Dihydroxy-5beta-cholan-24-oic acid [cytosol] | several | - | SLC10A1 or SLC10A2 | 25210150, 26579438 Closed in the default model.
MAR12147: 3-Dehydrochenodeoxycholic acid ABC bile acid transporter | ATP [cytosol] + H2O [cytosol] + 3-Dehydrochenodeoxychollyc acid; 7oxo-3alpha-hydroxy-5beta-cholan-24-oic acid [cytosol] -> ADP [cytosol] + H+ [cytosol] + Pi [cytosol] + 3-Dehydrochenodeoxychollyc acid; 7oxo-3alpha-hydroxy-5beta-cholan-24-oic acid [extracellular] | several | - | ABCC2 or ABCB11 or ABCC3 or ABCC4 | 25210150, 26579438, 23506869 Closed in the default model.
MAR12148: 3-Dehydrochenodeoxycholic acid transport via bicarbonate countertransport | HCO3- [cytosol] + 3-Dehydrochenodeoxychollyc acid; 7oxo-3alpha-hydroxy-5beta-cholan-24-oic acid [extracellular] -> HCO3- [extracellular] + 3-Dehydrochenodeoxychollyc acid; 7oxo-3alpha-hydroxy-5beta-cholan-24-oic acid [cytosol] | several | - | SLCO1B3 or SLCO1B1 or SLC51A or SLC51B | 25210150, 26579438 Closed in the default model.
MAR12149: 3-Dehydrochenodeoxycholic acid transport via sodium cotransport | 2 Na+ [extracellular] + 3-Dehydrochenodeoxychollyc acid; 7oxo-3alpha-hydroxy-5beta-cholan-24-oic acid [extracellular] -> 2 Na+ [cytosol] + 3-Dehydrochenodeoxychollyc acid; 7oxo-3alpha-hydroxy-5beta-cholan-24-oic acid [cytosol] | several | - | SLC10A1 or SLC10A2 | 25210150, 26579438 Closed in the default model.
MAR12150: 3-Dehydrocholic acid  ABC bile acid transporter | ATP [cytosol] + H2O [cytosol] + 3-Dehydrocholic acid; 3oxo-7alpha,12alpha-Dihydroxy-5beta-cholan-24-oic acid [cytosol] -> ADP [cytosol] + H+ [cytosol] + Pi [cytosol] + 3-Dehydrocholic acid; 3oxo-7alpha,12alpha-Dihydroxy-5beta-cholan-24-oic acid [extracellular] | several | - | ABCC2 or ABCB11 or ABCC3 or ABCC4 | 25210150, 26579438, 23506869 Closed in the default model.
MAR12151: 3-Dehydrocholic acid  transport via bicarbonate countertransport | HCO3- [cytosol] + 3-Dehydrocholic acid; 3oxo-7alpha,12alpha-Dihydroxy-5beta-cholan-24-oic acid [extracellular] -> HCO3- [extracellular] + 3-Dehydrocholic acid; 3oxo-7alpha,12alpha-Dihydroxy-5beta-cholan-24-oic acid [cytosol] | several | - | SLCO1B3 or SLCO1B1 or SLC51A or SLC51B | 25210150, 26579438 Closed in the default model.
MAR12152: 3-Dehydrocholic acid  transport via sodium cotransport | 2 Na+ [extracellular] + 3-Dehydrocholic acid; 3oxo-7alpha,12alpha-Dihydroxy-5beta-cholan-24-oic acid [extracellular] -> 2 Na+ [cytosol] + 3-Dehydrocholic acid; 3oxo-7alpha,12alpha-Dihydroxy-5beta-cholan-24-oic acid [cytosol] | several | - | SLC10A1 or SLC10A2 | 25210150, 26579438 Closed in the default model.
MAR12153: 3-dehydro-deoxycholic acid ABC bile acid transporter | ATP [cytosol] + H2O [cytosol] + 3-dehydro-Deoxycholate [cytosol] -> ADP [cytosol] + H+ [cytosol] + Pi [cytosol] + 3-dehydro-Deoxycholate [extracellular] | several | - | ABCC2 or ABCB11 or ABCC3 | 25210150, 26579438 Closed in the default model.
MAR12155: 3-dehydro-deoxycholic acid transport via bicarbonate countertransport | HCO3- [cytosol] + 3-dehydro-Deoxycholate [extracellular] -> HCO3- [extracellular] + 3-dehydro-Deoxycholate [cytosol] | several | - | SLCO1B3 or SLCO1B1 or SLC51A or SLC51B | 25210150, 26579438 Closed in the default model.
MAR12156: 3-dehydro-deoxycholic acid transport via sodium cotransport | 2 Na+ [extracellular] + 3-dehydro-Deoxycholate [extracellular] -> 2 Na+ [cytosol] + 3-dehydro-Deoxycholate [cytosol] | several | - | SLC10A1 or SLC10A2 | 25210150, 26579438 Closed in the default model.
MAR12157: 3-dehydro-lithocholic acid ABC bile acid transporter | ATP [cytosol] + H2O [cytosol] + 3-dehydro-Lithocholate [cytosol] -> ADP [cytosol] + H+ [cytosol] + Pi [cytosol] + 3-dehydro-Lithocholate [extracellular] | several | - | ABCC2 or ABCB11 or ABCC3 | 25210150, 26579438 Closed in the default model.
MAR12159: 3-dehydro-lithocholic acid transport via bicarbonate countertransport | HCO3- [cytosol] + 3-dehydro-Lithocholate [extracellular] -> HCO3- [extracellular] + 3-dehydro-Lithocholate [cytosol] | several | - | SLCO1B3 or SLCO1B1 or SLC51A or SLC51B | 25210150, 26579438 Closed in the default model.
MAR12160: 3-dehydro-lithocholic acid transport via sodium cotransport | 2 Na+ [extracellular] + 3-dehydro-Lithocholate [extracellular] -> 2 Na+ [cytosol] + 3-dehydro-Lithocholate [cytosol] | several | - | SLC10A1 or SLC10A2 | 25210150, 26579438 Closed in the default model.
MAR12161: 7-Dehydrochenodeoxycholic acid ABC bile acid transporter | ATP [cytosol] + H2O [cytosol] + 7-Dehydrochenodeoxycholic acid; 7oxo-3alpha-hydroxy-5beta-cholan-24-oic acid [cytosol] -> ADP [cytosol] + H+ [cytosol] + Pi [cytosol] + 7-Dehydrochenodeoxycholic acid; 7oxo-3alpha-hydroxy-5beta-cholan-24-oic acid [extracellular] | several | - | ABCC2 or ABCB11 or ABCC3 or ABCC4 | 25210150, 26579438, 23506869 Closed in the default model.
MAR12162: 7-Dehydrochenodeoxycholic acid transport via bicarbonate countertransport | HCO3- [cytosol] + 7-Dehydrochenodeoxycholic acid; 7oxo-3alpha-hydroxy-5beta-cholan-24-oic acid [extracellular] -> HCO3- [extracellular] + 7-Dehydrochenodeoxycholic acid; 7oxo-3alpha-hydroxy-5beta-cholan-24-oic acid [cytosol] | several | - | SLCO1B3 or SLCO1B1 or SLC51A or SLC51B | 25210150, 26579438 Closed in the default model.
MAR12163: 7-Dehydrochenodeoxycholic acid transport via sodium cotransport | 2 Na+ [extracellular] + 7-Dehydrochenodeoxycholic acid; 7oxo-3alpha-hydroxy-5beta-cholan-24-oic acid [extracellular] -> 2 Na+ [cytosol] + 7-Dehydrochenodeoxycholic acid; 7oxo-3alpha-hydroxy-5beta-cholan-24-oic acid [cytosol] | several | - | SLC10A1 or SLC10A2 | 25210150, 26579438 Closed in the default model.
MAR12164: 7-Dehydrocholic acid ABC bile acid transporter | ATP [cytosol] + H2O [cytosol] + 7-Dehydrocholic acid; 7-Oxodeoxycholic acid; 7oxo-3alpha,12alpha-Dihydroxy-5beta-cholan-24-oic acid [cytosol] -> ADP [cytosol] + H+ [cytosol] + Pi [cytosol] + 7-Dehydrocholic acid; 7-Oxodeoxycholic acid; 7oxo-3alpha,12alpha-Dihydroxy-5beta-cholan-24-oic acid [extracellular] | several | - | ABCC2 or ABCB11 or ABCC3 or ABCC4 | 25210150, 26579438, 23506869 Closed in the default model.
MAR12165: 7-Dehydrocholic acid transport via bicarbonate countertransport | HCO3- [cytosol] + 7-Dehydrocholic acid; 7-Oxodeoxycholic acid; 7oxo-3alpha,12alpha-Dihydroxy-5beta-cholan-24-oic acid [extracellular] -> HCO3- [extracellular] + 7-Dehydrocholic acid; 7-Oxodeoxycholic acid; 7oxo-3alpha,12alpha-Dihydroxy-5beta-cholan-24-oic acid [cytosol] | several | - | SLCO1B3 or SLCO1B1 or SLC51A or SLC51B | 25210150, 26579438 Closed in the default model.
MAR12166: 7-Dehydrocholic acid transport via sodium cotransport | 2 Na+ [extracellular] + 7-Dehydrocholic acid; 7-Oxodeoxycholic acid; 7oxo-3alpha,12alpha-Dihydroxy-5beta-cholan-24-oic acid [extracellular] -> 2 Na+ [cytosol] + 7-Dehydrocholic acid; 7-Oxodeoxycholic acid; 7oxo-3alpha,12alpha-Dihydroxy-5beta-cholan-24-oic acid [cytosol] | several | - | SLC10A1 or SLC10A2 | 25210150, 26579438 Closed in the default model.
MAR12171: Cholic acid 3-sulfate ABC bile acid transporter | ATP [cytosol] + H2O [cytosol] + Cholic acid 3-sulfate [cytosol] -> ADP [cytosol] + H+ [cytosol] + Pi [cytosol] + Cholic acid 3-sulfate [extracellular] | several | - | ABCC2 or ABCC3 or ABCG2 or ABCC4 | 19131563, 25210150 Closed in the default model.
MAR12172: Cholic acid 3-sulfate transport via bicarbonate countertransport | HCO3- [cytosol] + Cholic acid 3-sulfate [extracellular] -> HCO3- [extracellular] + Cholic acid 3-sulfate [cytosol] | several | - | SLCO1B3 or SLCO1B1 | 19131563 Closed in the default model.
MAR12184: Coprostanol ABC bile acid transporter | ATP [cytosol] + H2O [cytosol] + Coprostanol [cytosol] -> ADP [cytosol] + H+ [cytosol] + Pi [cytosol] + Coprostanol [extracellular] | several | - | ABCC2 or ABCB11 or ABCC3 or ABCC4 | 25210150, 26579438, 23506869 Closed in the default model.
MAR12185: Coprostanol transport via bicarbonate countertransport | HCO3- [cytosol] + Coprostanol [extracellular] -> HCO3- [extracellular] + Coprostanol [cytosol] | several | - | SLCO1B3 or SLCO1B1 or SLC51A or SLC51B | 25210150, 26579438 Closed in the default model.
MAR12186: Coprostanol transport via sodium cotransport | 2 Na+ [extracellular] + Coprostanol [extracellular] -> 2 Na+ [cytosol] + Coprostanol [cytosol] | several | - | SLC10A1 or SLC10A2 | 25210150, 26579438 Closed in the default model.
MAR12195: Deoxycholic acid 3-sulfate ABC bile acid transporter | ATP [cytosol] + H2O [cytosol] + Deoxycholic acid 3-sulfate [cytosol] -> ADP [cytosol] + H+ [cytosol] + Pi [cytosol] + Deoxycholic acid 3-sulfate [extracellular] | several | - | ABCC2 or ABCC3 or ABCG2 or ABCC4 | 19131563, 25210150 Closed in the default model.
MAR12196: Deoxycholic acid 3-sulfate transport via bicarbonate countertransport | HCO3- [cytosol] + Deoxycholic acid 3-sulfate [extracellular] -> HCO3- [extracellular] + Deoxycholic acid 3-sulfate [cytosol] | several | - | SLCO1B3 or SLCO1B1 | 19131563 Closed in the default model.
MAR12234: Glycocholic acid 3-sulfate ABC bile acid transporter | ATP [cytosol] + H2O [cytosol] + Glycocholic acid 3-sulfate [cytosol] -> ADP [cytosol] + H+ [cytosol] + Pi [cytosol] + Glycocholic acid 3-sulfate [extracellular] | several | - | ABCC2 or ABCC3 or ABCG2 or ABCC4 | 19131563, 25210150 Closed in the default model.
MAR12235: Glycocholic acid 3-sulfate transport via bicarbonate countertransport | HCO3- [cytosol] + Glycocholic acid 3-sulfate [extracellular] -> HCO3- [extracellular] + Glycocholic acid 3-sulfate [cytosol] | several | - | SLCO1B3 or SLCO1B1 | 19131563 Closed in the default model.
MAR12237: Glycochenodeoxycholic acid 3-sulfate ABC bile acid transporter | ATP [cytosol] + H2O [cytosol] + Glycochenodeoxycholic acid 3-sulfate [cytosol] -> ADP [cytosol] + H+ [cytosol] + Pi [cytosol] + Glycochenodeoxycholic acid 3-sulfate [extracellular] | several | - | ABCC2 or ABCC3 or ABCG2 or ABCC4 | 19131563, 25210150 Closed in the default model.
MAR12238: Glycochenodeoxycholic acid 3-sulfate via bicarbonate countertransport | HCO3- [cytosol] + Glycochenodeoxycholic acid 3-sulfate [extracellular] -> HCO3- [extracellular] + Glycochenodeoxycholic acid 3-sulfate [cytosol] | several | - | SLCO1B3 or SLCO1B1 | 19131563 Closed in the default model.
MAR12240: Glycodeoxycholic acid 3-sulfate ABC bile acid transporter | ATP [cytosol] + H2O [cytosol] + Glycodeoxycholic acid 3-sulfate [cytosol] -> ADP [cytosol] + H+ [cytosol] + Pi [cytosol] + Glycodeoxycholic acid 3-sulfate [extracellular] | several | - | ABCC2 or ABCC3 or ABCG2 or ABCC4 | 19131563, 25210150 Closed in the default model.
MAR12241: Glycodeoxycholic acid 3-sulfate via bicarbonate countertransport | HCO3- [cytosol] + Glycodeoxycholic acid 3-sulfate [extracellular] -> HCO3- [extracellular] + Glycodeoxycholic acid 3-sulfate [cytosol] | several | - | SLCO1B3 or SLCO1B1 | 19131563 Closed in the default model.
MAR12243: Glycoursodeoxycholic acid 3-sulfate ABC bile acid transporter | ATP [cytosol] + H2O [cytosol] + Glycoursodeoxycholic acid 3-sulfate [cytosol] -> ADP [cytosol] + H+ [cytosol] + Pi [cytosol] + Glycoursodeoxycholic acid 3-sulfate [extracellular] | several | - | ABCC2 or ABCC3 or ABCG2 or ABCC4 | 19131563, 25210150 Closed in the default model.
MAR12244: Glycoursodeoxycholic acid 3-sulfate via bicarbonate countertransport | HCO3- [cytosol] + Glycoursodeoxycholic acid 3-sulfate [extracellular] -> HCO3- [extracellular] + Glycoursodeoxycholic acid 3-sulfate [cytosol] | several | - | SLCO1B3 or SLCO1B1 | 19131563 Closed in the default model.
MAR12262: hyocholic acid ABC bile acid transporter | ATP [cytosol] + H2O [cytosol] + Hyocholic acid; gamma-Muricholate [cytosol] -> ADP [cytosol] + H+ [cytosol] + Pi [cytosol] + Hyocholic acid; gamma-Muricholate [extracellular] | several | - | ABCC2 or ABCB11 or ABCC3 | 25210150, 26579438 Closed in the default model.
MAR12263: hyocholic acid transport via bicarbonate countertransport | HCO3- [cytosol] + Hyocholic acid; gamma-Muricholate [extracellular] -> HCO3- [extracellular] + Hyocholic acid; gamma-Muricholate [cytosol] | several | - | SLCO1B3 or SLCO1B1 or SLC51A or SLC51B | 25210150, 26579438 Closed in the default model.
MAR12265: Bile salt transport (hyocholic acid) | Hyocholic acid; gamma-Muricholate [cytosol] -> Hyocholic acid; gamma-Muricholate [endoplasmic reticulum] | several | - | - | 15975683 Closed in the default model.
MAR12264: hyocholic acid transport via sodium cotransport | 2 Na+ [extracellular] + Hyocholic acid; gamma-Muricholate [extracellular] -> 2 Na+ [cytosol] + Hyocholic acid; gamma-Muricholate [cytosol] | several | - | SLC10A1 or SLC10A2 | 25210150, 26579438 Closed in the default model.
MAR12266: Isochenodeoxycholic acid ABC bile acid transporter | ATP [cytosol] + H2O [cytosol] + Isochenodeoxycholic acid; 3beta,7alpha-Dihydroxy-5beta-cholanic acid [cytosol] -> ADP [cytosol] + H+ [cytosol] + Pi [cytosol] + Isochenodeoxycholic acid; 3beta,7alpha-Dihydroxy-5beta-cholanic acid [extracellular] | several | - | ABCC2 or ABCB11 or ABCC3 or ABCC4 | 25210150, 26579438, 23506869 Closed in the default model.
MAR12267: Isochenodeoxycholic acid transport via bicarbonate countertransport | HCO3- [cytosol] + Isochenodeoxycholic acid; 3beta,7alpha-Dihydroxy-5beta-cholanic acid [extracellular] -> HCO3- [extracellular] + Isochenodeoxycholic acid; 3beta,7alpha-Dihydroxy-5beta-cholanic acid [cytosol] | several | - | SLCO1B3 or SLCO1B1 or SLC51A or SLC51B | 25210150, 26579438 Closed in the default model.
MAR12268: Isochenodeoxycholic acid transport via sodium cotransport | 2 Na+ [extracellular] + Isochenodeoxycholic acid; 3beta,7alpha-Dihydroxy-5beta-cholanic acid [extracellular] -> 2 Na+ [cytosol] + Isochenodeoxycholic acid; 3beta,7alpha-Dihydroxy-5beta-cholanic acid [cytosol] | several | - | SLC10A1 or SLC10A2 | 25210150, 26579438 Closed in the default model.
MAR12269: Isocholic acid ABC bile acid transporter | ATP [cytosol] + H2O [cytosol] + Isochenodeoxycholic acid; 3beta,7alpha,12alpha-Trihydroxy-5beta-cholanic acid [cytosol] -> ADP [cytosol] + H+ [cytosol] + Pi [cytosol] + Isochenodeoxycholic acid; 3beta,7alpha,12alpha-Trihydroxy-5beta-cholanic acid [extracellular] | several | - | ABCC2 or ABCB11 or ABCC3 or ABCC4 | 25210150, 26579438, 23506869 Closed in the default model.
MAR12270: Isocholic acid transport via bicarbonate countertransport | HCO3- [cytosol] + Isochenodeoxycholic acid; 3beta,7alpha,12alpha-Trihydroxy-5beta-cholanic acid [extracellular] -> HCO3- [extracellular] + Isochenodeoxycholic acid; 3beta,7alpha,12alpha-Trihydroxy-5beta-cholanic acid [cytosol] | several | - | SLCO1B3 or SLCO1B1 or SLC51A or SLC51B | 25210150, 26579438 Closed in the default model.
MAR12271: Isocholic acid transport via sodium cotransport | 2 Na+ [extracellular] + Isochenodeoxycholic acid; 3beta,7alpha,12alpha-Trihydroxy-5beta-cholanic acid [extracellular] -> 2 Na+ [cytosol] + Isochenodeoxycholic acid; 3beta,7alpha,12alpha-Trihydroxy-5beta-cholanic acid [cytosol] | several | - | SLC10A1 or SLC10A2 | 25210150, 26579438 Closed in the default model.
MAR12280: Lithocholic acid 3-sulfate ABC bile acid transporter | ATP [cytosol] + H2O [cytosol] + Lithocholic acid 3-sulfate [cytosol] -> ADP [cytosol] + H+ [cytosol] + Pi [cytosol] + Lithocholic acid 3-sulfate [extracellular] | several | - | ABCC2 or ABCC3 or ABCG2 or ABCC4 | 19131563, 25210150 Closed in the default model.
MAR12281: Lithocholic acid 3-sulfate transport via bicarbonate countertransport | HCO3- [cytosol] + Lithocholic acid 3-sulfate [extracellular] -> HCO3- [extracellular] + Lithocholic acid 3-sulfate [cytosol] | several | - | SLCO1B3 or SLCO1B1 | 19131563 Closed in the default model.
MAR12284: Taurocholic acid 3-sulfate ABC bile acid transporter | ATP [cytosol] + H2O [cytosol] + Taurocholic acid 3-sulfate [cytosol] -> ADP [cytosol] + H+ [cytosol] + Pi [cytosol] + Taurocholic acid 3-sulfate [extracellular] | several | - | ABCC2 or ABCC3 or ABCG2 or ABCC4 | 19131563, 25210150 Closed in the default model.
MAR12285: Taurocholic acid 3-sulfate transport via bicarbonate countertransport | HCO3- [cytosol] + Taurocholic acid 3-sulfate [extracellular] -> HCO3- [extracellular] + Taurocholic acid 3-sulfate [cytosol] | several | - | SLCO1B3 or SLCO1B1 | 19131563 Closed in the default model.
MAR12287: Taurochenodeoxycholic acid 3-sulfate ABC bile acid transporter | ATP [cytosol] + H2O [cytosol] + Taurochenodeoxycholic acid 3-sulfate [cytosol] -> ADP [cytosol] + H+ [cytosol] + Pi [cytosol] + Taurochenodeoxycholic acid 3-sulfate [extracellular] | several | - | ABCC2 or ABCC3 or ABCG2 or ABCC4 | 19131563, 25210150 Closed in the default model.
MAR12288: Taurochenodeoxycholic acid 3-sulfate transport via bicarbonate countertransport | HCO3- [cytosol] + Taurochenodeoxycholic acid 3-sulfate [extracellular] -> HCO3- [extracellular] + Taurochenodeoxycholic acid 3-sulfate [cytosol] | several | - | SLCO1B3 or SLCO1B1 | 19131563 Closed in the default model.
MAR12291: Taurodeoxycholic acid 3-sulfate ABC bile acid transporter | ATP [cytosol] + H2O [cytosol] + Taurodeoxycholic acid 3-sulfate [cytosol] -> ADP [cytosol] + H+ [cytosol] + Pi [cytosol] + Taurodeoxycholic acid 3-sulfate [extracellular] | several | - | ABCC2 or ABCC3 or ABCG2 or ABCC4 | 19131563, 25210150 Closed in the default model.
MAR12292: Taurodeoxycholic acid 3-sulfate transport via bicarbonate countertransport | HCO3- [cytosol] + Taurodeoxycholic acid 3-sulfate [extracellular] -> HCO3- [extracellular] + Taurodeoxycholic acid 3-sulfate [cytosol] | several | - | SLCO1B3 or SLCO1B1 | 19131563 Closed in the default model.
MAR12294: taurohyocholic acid ABC bile acid transporter | ATP [cytosol] + H2O [cytosol] + Taurohyocholic acid; N-(3alpha,6alpha,7alpha-Trihydroxy-5beta-cholan-24-oyl)taurine [cytosol] -> ADP [cytosol] + H+ [cytosol] + Pi [cytosol] + Taurohyocholic acid; N-(3alpha,6alpha,7alpha-Trihydroxy-5beta-cholan-24-oyl)taurine [extracellular] | several | - | ABCC2 or ABCB11 or ABCC3 | 25210150, 26579438 Closed in the default model.
MAR12295: taurohyocholic acid transport via bicarbonate countertransport | HCO3- [cytosol] + Taurohyocholic acid; N-(3alpha,6alpha,7alpha-Trihydroxy-5beta-cholan-24-oyl)taurine [extracellular] -> HCO3- [extracellular] + Taurohyocholic acid; N-(3alpha,6alpha,7alpha-Trihydroxy-5beta-cholan-24-oyl)taurine [cytosol] | several | - | SLCO1B3 or SLCO1B1 or SLC51A or SLC51B | 25210150, 26579438 Closed in the default model.
MAR12296: taurohyocholic acid transport via sodium cotransport | 2 Na+ [extracellular] + Taurohyocholic acid; N-(3alpha,6alpha,7alpha-Trihydroxy-5beta-cholan-24-oyl)taurine [extracellular] -> 2 Na+ [cytosol] + Taurohyocholic acid; N-(3alpha,6alpha,7alpha-Trihydroxy-5beta-cholan-24-oyl)taurine [cytosol] | several | - | SLC10A1 or SLC10A2 | 25210150, 26579438 Closed in the default model.
MAR12297: Tauroursodeoxycholic acid 3-sulfate ABC bile acid transporter | ATP [cytosol] + H2O [cytosol] + Tauroursodeoxycholic acid 3-sulfate [cytosol] -> ADP [cytosol] + H+ [cytosol] + Pi [cytosol] + Tauroursodeoxycholic acid 3-sulfate [extracellular] | several | - | ABCC2 or ABCC3 or ABCG2 or ABCC4 | 19131563, 25210150 Closed in the default model.
MAR12298: Tauroursodeoxycholic acid 3-sulfate transport via bicarbonate countertransport | HCO3- [cytosol] + Tauroursodeoxycholic acid 3-sulfate [extracellular] -> HCO3- [extracellular] + Tauroursodeoxycholic acid 3-sulfate [cytosol] | several | - | SLCO1B3 or SLCO1B1 | 19131563 Closed in the default model.
MAR12300: Ursocholic acid ABC bile acid transporter | ATP [cytosol] + H2O [cytosol] + Ursocholic acid; 3alpha,7beta,12alpha-Trihydroxy-5beta-cholan-24-oic acid; 3alpha,7beta,12alpha-Trihydroxy-5beta-cholanic acid; 7beta-Hydroxyisocholic acid; 7-Epicholic acid [cytosol] -> ADP [cytosol] + H+ [cytosol] + Pi [cytosol] + Ursocholic acid; 3alpha,7beta,12alpha-Trihydroxy-5beta-cholan-24-oic acid; 3alpha,7beta,12alpha-Trihydroxy-5beta-cholanic acid; 7beta-Hydroxyisocholic acid; 7-Epicholic acid [extracellular] | several | - | ABCC2 or ABCB11 or ABCC3 or ABCC4 | 25210150, 26579438, 23506869 Closed in the default model.
MAR12301: Ursocholic acid transport via bicarbonate countertransport | HCO3- [cytosol] + Ursocholic acid; 3alpha,7beta,12alpha-Trihydroxy-5beta-cholan-24-oic acid; 3alpha,7beta,12alpha-Trihydroxy-5beta-cholanic acid; 7beta-Hydroxyisocholic acid; 7-Epicholic acid [extracellular] -> HCO3- [extracellular] + Ursocholic acid; 3alpha,7beta,12alpha-Trihydroxy-5beta-cholan-24-oic acid; 3alpha,7beta,12alpha-Trihydroxy-5beta-cholanic acid; 7beta-Hydroxyisocholic acid; 7-Epicholic acid [cytosol] | several | - | SLCO1B3 or SLCO1B1 or SLC51A or SLC51B | 25210150, 26579438 Closed in the default model.
MAR12302: Ursocholic acid transport via sodium cotransport | 2 Na+ [extracellular] + Ursocholic acid; 3alpha,7beta,12alpha-Trihydroxy-5beta-cholan-24-oic acid; 3alpha,7beta,12alpha-Trihydroxy-5beta-cholanic acid; 7beta-Hydroxyisocholic acid; 7-Epicholic acid [extracellular] -> 2 Na+ [cytosol] + Ursocholic acid; 3alpha,7beta,12alpha-Trihydroxy-5beta-cholan-24-oic acid; 3alpha,7beta,12alpha-Trihydroxy-5beta-cholanic acid; 7beta-Hydroxyisocholic acid; 7-Epicholic acid [cytosol] | several | - | SLC10A1 or SLC10A2 | 25210150, 26579438 Closed in the default model.
MAR12303: Ursodeoxycholic acid 3-sulfate ABC bile acid transporter | ATP [cytosol] + H2O [cytosol] + Ursodeoxycholic acid 3-sulfate [cytosol] -> ADP [cytosol] + H+ [cytosol] + Pi [cytosol] + Ursodeoxycholic acid 3-sulfate [extracellular] | several | - | ABCC2 or ABCC3 or ABCG2 or ABCC4 | 19131563, 25210150
MAR12304: Ursodeoxycholic acid 3-sulfate transport via bicarbonate countertransport | HCO3- [cytosol] + Ursodeoxycholic acid 3-sulfate [extracellular] -> HCO3- [extracellular] + Ursodeoxycholic acid 3-sulfate [cytosol] | several | - | SLCO1B3 or SLCO1B1 | 19131563 Closed in the default model.
MAR10082 | ATP [cytosol] + H2O [cytosol] + omega-muricholic acid [cytosol] -> ADP [cytosol] + H+ [cytosol] + Pi [cytosol] + omega-muricholic acid [extracellular] | several | - | ABCB11 or ABCC3 | 17404808, 19498215 Closed in the default model.
MAR10118 | 2 Na+ [extracellular] + omega-muricholic acid [extracellular] -> 2 Na+ [cytosol] + omega-muricholic acid [cytosol] | several | - | SLC10A1 | 17404808, 19498215 Closed in the default model.
MAR10103 | ATP [cytosol] + H2O [cytosol] + hyocholic acid [cytosol] -> ADP [cytosol] + H+ [cytosol] + Pi [cytosol] + hyocholic acid [extracellular] | several | - | ABCB11 or ABCC3 | 17404808, 19498215 Closed in the default model.
MAR10119 | 2 Na+ [extracellular] + hyocholic acid [extracellular] -> 2 Na+ [cytosol] + hyocholic acid [cytosol] | several | - | SLC10A1 | 17404808, 19498215 Closed in the default model.
MAR10110 | ATP [cytosol] + H2O [cytosol] + dehydrocholic acid [cytosol] -> ADP [cytosol] + H+ [cytosol] + Pi [cytosol] + dehydrocholic acid [extracellular] | several | - | ABCB11 or ABCC3 | 17404808, 19498215 Closed in the default model.
MAR10120 | 2 Na+ [extracellular] + dehydrocholic acid [extracellular] -> 2 Na+ [cytosol] + dehydrocholic acid [cytosol] | several | - | SLC10A1 | 17404808, 19498215 Closed in the default model.
MAR10125 | ATP [cytosol] + H2O [cytosol] + tauro-hyodeoxycholic acid [cytosol] -> ADP [cytosol] + H+ [cytosol] + Pi [cytosol] + tauro-hyodeoxycholic acid [extracellular] | several | - | ABCB11 or ABCC3 | 17404808, 19498215 Closed in the default model.
MAR10127 | 2 Na+ [extracellular] + tauro-hyodeoxycholic acid [extracellular] -> 2 Na+ [cytosol] + tauro-hyodeoxycholic acid [cytosol] | several | - | SLC10A1 | 17404808, 19498215 Closed in the default model.
Boundary reactions, extracellular, both ways: lathosterol.